One subsystem of TBhypo3838 (celawson87/reverseEcology), a genome-scale metabolic model of an organism or community that the file does not name: 11 reactions and 3 genes.
The model file names no subsystems; reactions are grouped by the subsystem or pathway that their identifiers have in BiGG, VMH, KEGG or MetaCyc, so a group may be only a fragment of its pathway.

- CoA + hexadecanoyl-acp <=> Palmitoyl-CoA + ACP in the cytosol. hexadecanoyl-ACP:[acyl-carrier-protein] transferase, encoded by TBhypo3838_CDS_802.
- Malonyl-CoA + ACP <=> Malonyl-acyl-carrierprotein- + CoA in the cytosol. malonyl-ACP:[acyl-carrier-protein] transferase (EC 2.3.1.39, 2.3.1.85, 2.3.1.86), encoded by TBhypo3838_CDS_802.
- Butyryl-ACP + Malonyl-acyl-carrierprotein- + H+ => 3-Oxohexanoyl-[acp] + ACP + CO2 in the cytosol. butyryl-[acyl-carrier protein]:malonyl-[acyl-carrier-protein] (EC 2.3.1.179, 2.3.1.180, 2.3.1.41), encoded by TBhypo3838_CDS_801 and unknown gene.
- Acetyl-CoA + ACP <=> CoA + Acetyl-ACP in the cytosol. acetyl-CoA:[acyl-carrier-protein] S-acetyltransferase (EC 2.3.1.179, 2.3.1.180, 2.3.1.38), encoded by TBhypo3838_CDS_801 and unknown gene.
- Acetyl-ACP + Malonyl-acyl-carrierprotein- + H+ => ACP + CO2 + Acetoacetyl-ACP in the cytosol. Acyl-[acyl-carrier-protein]:malonyl-[acyl-carrier-protein] (EC 2.3.1.179, 2.3.1.180, 2.3.1.41), encoded by TBhypo3838_CDS_801 and unknown gene.
- Hexanoyl-ACP + Malonyl-acyl-carrierprotein- + H+ => ACP + 3-oxooctanoyl-acp + CO2 in the cytosol. hexanoyl-[acyl-carrier protein]:malonyl-[acyl-carrier-protein] (EC 2.3.1.179, 2.3.1.180, 2.3.1.41), encoded by TBhypo3838_CDS_801 and unknown gene.
- Malonyl-acyl-carrierprotein- + Dodecanoyl-ACP + H+ => 3-oxotetradecanoyl-acp + ACP + CO2 in the cytosol. dodecanoyl-[acyl-carrier-protein]:malonyl-[acyl-carrier-protein] (EC 2.3.1.179, 2.3.1.180, 2.3.1.41), encoded by TBhypo3838_CDS_801 and unknown gene.
- Decanoyl-ACP + Malonyl-acyl-carrierprotein- + H+ => ACP + 3-oxododecanoyl-acp + CO2 in the cytosol. Decanoyl-[acyl-carrier protein]:malonyl-[acyl-carrier-protein] (EC 2.3.1.179, 2.3.1.180, 2.3.1.41), encoded by TBhypo3838_CDS_801 and unknown gene.
- Malonyl-acyl-carrierprotein- + Myristoyl-ACP + H+ => ACP + 3-oxohexadecanoyl-acp + CO2 in the cytosol. Tetradecanoyl-[acyl-carrier protein]:malonyl-[acyl-carrier-protein] (EC 2.3.1.179, 2.3.1.180, 2.3.1.41), encoded by TBhypo3838_CDS_801 and unknown gene.
- H+ + Malonyl-acyl-carrierprotein- + Octanoyl-ACP => ACP + 3-oxodecanoyl-acp + CO2 in the cytosol. Octanoyl-[acyl-carrier protein]:malonyl-[acyl-carrier-protein] (EC 2.3.1.179, 2.3.1.180, 2.3.1.41), encoded by TBhypo3838_CDS_801 and unknown gene.
- Palmitate + H+ + CoA + ATP => Palmitoyl-CoA + AMP + PPi in the cytosol. Palmitate:CoA ligase (AMP-forming) (EC 6.2.1.3), encoded by TBhypo3838_CDS_485.

Subsystem: Fatty acid biosynthesis